One subsystem of 2015_07_28_model (marichards/methanococcus), a genome-scale metabolic model of an organism or community that the file does not name: 6 reactions and 4 genes.

reaction | equation | compartment | EC | gene rule | PMID
ATP:4-amino-5-hydroxymethyl-2-methylpyrimidine 5-phosphotransferase | ATP + Toxopyrimidine ⇌ ADP + 4-Amino-5-phosphomethyl-2-methylpyrimidine | cytosol | 2.7.1.49 | mmp1639 | -
ATP:4-amino-2-methyl-5-phosphomethylpyrimidine phosphotransferase | ATP + 4-Amino-5-phosphomethyl-2-methylpyrimidine ⇌ ADP + 4-Amino-2-methyl-5-diphosphomethylpyrimidine | cytosol | 2.7.4.7 | mmp1639 | -
2-Methyl-4-amino-5-hydroxymethylpyrimidine-diphosphate:4-methyl-5- | H + 4-Amino-2-methyl-5-diphosphomethylpyrimidine + 4-Methyl-5-2-phosphoethyl-thiazole ⇌ PPi + Thiamine_phosphate | cytosol | 2.5.1.3 | mmp1139 | -
ATP:thiamin-phosphate phosphotransferase | ATP + Thiamine_phosphate ⇌ ADP + TPP | cytosol | 2.7.4.16 | mmp1124 | -
ATP:4-methyl-5-(2-hydroxyethyl)-thiazole 2-phosphotransferase | ATP + 4-Methyl-5-2-hydroxyethyl-thiazole ⇌ ADP + 4-Methyl-5-2-phosphoethyl-thiazole | cytosol | 2.7.1.50 | mmp1138 | -
ATP:thiamine phosphotransferase | ATP + Thiamin → ADP + Thiamine_phosphate | cytosol | 2.7.1.89 | - | -

Subsystem: Thiamin Biosynthesis